# Mismatch repair - Mycoplasma mycoides subsp. mycoides SC PG1
KEGG pathway mmy03430
Organism: Mycoplasma mycoides subsp. mycoides SC PG1 (Prokaryotes > Bacteria > Mycoplasmatota > Mycoplasma)
Genes are placed on KEGG's reference pathway by orthology. The organism may not use every step.
Class: Genetic Information Processing > Replication and repair

[Genes]
pcrA (MSC_0769): ATP-dependent DNA helicase [K03657; EC 5.6.2.4]
xseA (MSC_0101): exodeoxyribonuclease VII large subunit [K03601; EC 3.1.11.6]
xseB (MSC_0100): Exodeoxyribonuclease VII small subunit [K03602; EC 3.1.11.6]
ssb (MSC_0026): Single-strand binding protein [K03111]
dnaE (MSC_0684): DNA polymerase III alpha chain [K02337; EC 2.7.7.7]
polC (MSC_0355): DNA polymerase III alpha chain [K03763; EC 2.7.7.7]
dnaN (MSC_0002): DNA POLYMERASE III, BETA CHAIN [K02338; EC 2.7.7.7]
dnaX (MSC_0048): DNA polymerase III gamma-tau subunits [K02343; EC 2.7.7.7]
MSC_0945: conserved hypothetical protein [K02340; EC 2.7.7.7]
holB (MSC_0045): DNA polymerase III delta subunit [K02341; EC 2.7.7.7]
ligA (MSC_0764): DNA ligase [K01972; EC 6.5.1.2]
mod (MSC_0200): adenine-specific DNA-methyltransferase [K06223; EC 2.1.1.72]
